Nicotinate and nicotinamide metabolism - Sphingomonas sp. M1-B02
KEGG pathway spmb00760
Organism: Sphingomonas sp. M1-B02 (Prokaryotes > Bacteria > Alphaproteobacteria > Sphingomonas)
Genes are placed on KEGG's reference pathway by orthology. The organism may not use every step.
Only part of this genome's gene assignments is listed here.
Class: Metabolism > Metabolism of cofactors and vitamins

NAD biosynthesis, aspartate => quinolinate => NAD (module M00115, partly present):
1) L-Aspartate => Iminoaspartate. L-Aspartate + Oxygen <=> Iminoaspartate + Hydrogen peroxide (R00481, EC 1.4.3.16). Catalysed by L-aspartate oxidase: nadB (OKW87_13640).
2) Iminoaspartate => Quinolinate. Quinolinate + 2 H2O + Orthophosphate <=> Iminoaspartate + Glycerone phosphate (R04292, EC 2.5.1.72). Catalysed by quinolinate synthase: nadA (OKW87_16970).
3) Quinolinate => Nicotinate D-ribonucleotide. Nicotinate D-ribonucleotide + Diphosphate + CO2 <=> Quinolinate + 5-Phospho-alpha-D-ribose 1-diphosphate (R03348, EC 2.4.2.19). Catalysed by nicotinate-nucleotide pyrophosphorylase (carboxylating): nadC (OKW87_16985).
4) Nicotinate D-ribonucleotide <=> Deamino-NAD+. Reaction R03005.
5) Deamino-NAD+ => NAD+. Reaction R00189 or R00257.

Further reactions:
Nicotinate D-ribonucleotide => Nicotinate D-ribonucleoside. Nicotinate D-ribonucleotide + H2O <=> Nicotinate D-ribonucleoside + Orthophosphate (R03346, EC 3.1.3.5). Catalysed by 5'/3'-nucleotidase: surE (OKW87_01565).
Deamino-NAD+ => Nicotinate D-ribonucleotide. Deamino-NAD+ + H2O <=> AMP + Nicotinate D-ribonucleotide (R03004, EC 3.6.1.22, 3.6.1.9). Catalysed by NAD+ diphosphatase: nudC (OKW87_11440); nucleoside triphosphate diphosphatase: mazG (OKW87_03605).
NAD+ => Nicotinamide D-ribonucleotide. NAD+ + H2O <=> AMP + Nicotinamide D-ribonucleotide (R00103, EC 3.6.1.22, 3.6.1.9). Catalysed by NAD+ diphosphatase: nudC; nucleoside triphosphate diphosphatase: mazG.
Nicotinamide D-ribonucleotide => Nicotinamide-beta-riboside. Nicotinamide D-ribonucleotide + H2O <=> Nicotinamide-beta-riboside + Orthophosphate (R02323, EC 3.1.3.5). Catalysed by 5'/3'-nucleotidase: surE.
